AGORA2 Enterococcus faecalis Com 6: genome-scale metabolic model of Enterococcus faecalis Com 6 (version 2.01)
AGORA2 reconstructs the metabolism of human-associated microbes: drafts from KBase/ModelSEED refined with the DEMETER pipeline (Heinken et al. 2023, PMID 36658342).

The model has 1213 reactions, 1055 metabolites and 767 genes. Metabolites by compartment: cytosol 896, extracellular space 159.

Subsystems (reactions, genes):
- Exchange/demand reaction: 174, 117
- Transport, extracellular: 170, 178
- Glycerophospholipid metabolism: 156, 22
- Fatty acid synthesis: 109, 6
- Nucleotide interconversion: 65, 34
- Cell wall biosynthesis: 64, 27
- Glycolysis/gluconeogenesis: 30, 35
- Ubiquinone and other terpenoid-quinone biosynthesis: 24, 11
- Folate metabolism: 22, 15
- Pyrimidine synthesis: 22, 16
- Pentose phosphate pathway: 21, 17
- Peptide metabolism: 18, 2
- Pyruvate metabolism: 17, 23
- Valine, leucine, and isoleucine metabolism: 16, 8
- Arginine and proline metabolism: 15, 19
- Methionine and cysteine metabolism: 12, 18
- Terpenoid backbone biosynthesis: 12, 5
- Purine catabolism: 11, 11
- Vitamin B12 metabolism: 11, 1
- Purine synthesis: 11, 13
- Glycine, serine, alanine, and threonine metabolism: 11, 9
- Reactions with no subsystem: 11, 10
- Starch and sucrose metabolism: 11, 12
- Phenylalanine metabolism: 11, 15
- Pyrimidine catabolism: 11, 11
- Aminosugar metabolism: 10, 13
- Fructose and mannose metabolism: 10, 8
- NAD metabolism: 10, 8
- Inositol phosphate metabolism: 9, 6
- CoA synthesis: 9, 9
- Thiamine metabolism: 9, 10
- Lysine metabolism: 7, 6
- Glutamate metabolism: 7, 8
- Heme synthesis: 7, 1
- Galactose metabolism: 7, 11
- Pentose and glucuronate interconversions: 6, 7
- Alanine and aspartate metabolism: 6, 7
- Tyrosine metabolism: 5, 7
- Squalene and cholesterol synthesis: 5, 5
- Vitamin B2 metabolism: 5, 5
- Propanoate metabolism: 4, 4
- Nucleotide salvage pathway: 4, 4
- Glutathione metabolism: 4, 4
- Citric acid cycle: 4, 5
- Cholesterol metabolism: 4, 5
- Urea cycle: 4, 2
- Vitamin B6 metabolism: 3, 3
- Fatty acid oxidation: 3, 5
- Butanoate metabolism: 3, 2
- Drug metabolism: 3, 6
- Plant polysaccharide degradation: 3, 0
- Glyoxylate and dicarboxylate metabolism: 3, 2
- ROS detoxification: 3, 3
- Nucleotide sugar metabolism: 2, 2
- tRNA Charging: 2, 1
- Selenoamino acid metabolism: 2, 2
- Unassigned: 2, 5
- Benzoate degradation: 1, 1
- Aminobenzoate degradation: 1, 1
- Ascorbate and aldarate metabolism: 1, 1
- Biotin metabolism: 1, 3
- Heparan sulfate degradation: 1, 1
- Tetrahydrobiopterin metabolism: 1, 1
- Miscellaneous: 1, 0
- Biosynthesis of siderophore group nonribosomal peptides: 1, 1
- Oxidative phosphorylation: 1, 1
- Lipoate metabolism: 1, 2
- Lipopolysaccharide biosynthesis: 1, 1
- Others: 1, 1
- Sulfur metabolism: 1, 2